AGORA 1.03 Clostridium glycolicum ATCC 14880 = DSM 1288, a genome-scale metabolic model of Clostridium glycolicum ATCC 14880 = DSM 1288: subsystems with one or two reactions

- D-arabino-6-Phospho-hex-3-ulose ⇌ D-Fructose 6-phosphate in the cytosol. 6-phospho-3-hexuloisomerase, encoded by g.207085.CDS.2621.
Subsystem: Methane metabolism

- acyl carrier protein + Acetyl-CoA ⇌ Acetyl-ACP + Coenzyme A in the cytosol. Acetyl Coenzyme A Acp Transacylase (EC 2.3.1.-, 2.3.1.179, 2.3.1.180), encoded by g.207085.CDS.2472 and g.207085.CDS.2039.
- acyl carrier protein + Malonyl-CoA ⇌ Coenzyme A + Malonyl-[acyl-carrier protein] in the cytosol. Malonyl Coenzyme A-Acp Transacylase (EC 2.3.1.-, 2.3.1.0, 2.3.1.39), encoded by g.207085.CDS.2771.
Subsystem: Fatty acid oxidation

- Benzamide + Water → benzoate + Ammonium in the cytosol. Acylamide aminohydrolase, encoded by g.207085.CDS.263.
Subsystem: Aminobenzoate degradation

- 2-Carboxy-2,5-dihydro-5-oxofuran-2-acetate + proton → 5-Oxo-4,5-dihydrofuran-2-acetate + carbon dioxide in the cytosol. 4-carboxymuconolactone decarboxylase (EC 4.1.1.44), encoded by g.207085.CDS.852.
- cis,cis-Muconate + proton ⇌ mucolactone in the cytosol. muconate cycloisomerase (EC 5.5.1.1), encoded by g.207085.CDS.982.
Subsystem: Benzoate degradation

- D-Galactarate → 5-Dehydro-4-deoxy-D-glucarate + Water in the cytosol. galactarate dehydratase (EC 4.2.1.42), encoded by g.207085.CDS.3834.
Subsystem: Ascorbate and aldarate metabolism

- L-Glutamyl-tRNA(Glu) + proton + Nicotinamide adenine dinucleotide phosphate - reduced → L-Glutamate 1-semialdehyde + Nicotinamide adenine dinucleotide phosphate + tRNA (Glu) in the cytosol. glutamyl-tRNA reductase (EC 1.2.1.70), encoded by g.207085.CDS.2176.
- ATP + L-glutamate(1-) + tRNA (Glu) → AMP + L-Glutamyl-tRNA(Glu) + Diphosphate in the cytosol. Glutamyl-tRNA synthetase (EC 6.1.1, 6.1.1.17, 6.1.1.24), encoded by g.207085.CDS.3622.
Subsystem: tRNA Charging

- GTP + Water → 7,8-dihydroneopterin 3-triphosphate(4-) + Formate + proton in the cytosol. GTP Cyclohydrolase I (EC 3.5.4.16), encoded by 1121315.3.peg.3573.
Subsystem: Tetrahydrobiopterin metabolism

- Coenzyme A + proton + Hydroxymethylglutaryl-CoA ⇌ Acetoacetyl-CoA + Acetyl-CoA + Water in the cytosol. Hydroxymethylglutaryl CoA synthase (EC 2.3.3.10), encoded by g.207085.CDS.1265.
Subsystem: Squalene and cholesterol synthesis

- CTP + 3-Deoxy-D-manno-2-octulosonate → CMP-3-deoxy-D-manno-octulosonate + Diphosphate in the cytosol. 3-deoxy-manno-octulosonate cytidylyltransferase (EC 2.7.7.38), encoded by g.207085.CDS.660.
Subsystem: Lipopolysaccharide biosynthesis

- L-cysteate(1-) + proton → carbon dioxide + Taurine in the cytosol. 3-Sulfoalanine Carboxy-Lyase (EC 4.1.1.15, 4.1.1.29), encoded by g.207085.CDS.2433 or g.207085.CDS.3656.
Subsystem: Taurine and hypotaurine metabolism

- GT1b + Water → N-acetylneuraminate + GD1b in the cytosol. Sialidase, Cytosol (Neu2), encoded by g.207085.CDS.2845.
Subsystem: O-Glycan degradation

- 2 Nitric oxide [extracellular space] + Ubiquinol-8 [cytosol] → Water [extracellular space] + Nitrous oxide [extracellular space] + Ubiquinone-8 [cytosol]. Nitric oxide reductase (Menaquinol), encoded by 1121315.3.peg.1663.
Subsystem: Nitrogen metabolism

- 2-Methylnaphthalene + Fumarate → Naphthyl-2-methyl-succinic acid in the cytosol. Spore photoproduct lyase (EC 4.1.99.-), encoded by g.207085.CDS.3876.
Subsystem: Naphthalene degradation

- Water + Diphosphate → proton + 2 hydrogenphosphate in the cytosol. Inorganic Diphosphatase (EC 3.6.1.1), encoded by g.207085.CDS.3807.
Subsystem: Oxidative phosphorylation

- Nicotinamide adenine dinucleotide + All-trans-Retinol ⇌ proton + Nicotinamide adenine dinucleotide - reduced + All-trans-Retinal in the cytosol. Retinol Dehydrogenase (All-Trans) (EC 1.1.1.1, 1.1.1.105), encoded by g.207085.CDS.1430 or g.207085.CDS.2611 or g.207085.CDS.3108 or g.207085.CDS.2110.
Subsystem: Vitamin A metabolism

- ATP + Lipoate ⇌ lipoyl-AMP(1-) + Diphosphate in the cytosol. RE1944 (EC 2.7.7.63, 6.3.1.20), encoded by g.207085.CDS.956 or g.207085.CDS.933.
Subsystem: Lipoate metabolism

- Water + Sedoheptulose 1,7-bisphosphate → hydrogenphosphate + Sedoheptulose 7-phosphate in the cytosol. Sedoheptulose 1,7-bisphosphate 1-phosphohydrolase, encoded by g.207085.CDS.3302 or g.207085.CDS.2786 or g.207085.CDS.768.
Subsystem: Carbon fixation in photosynthetic organisms

- Isochorismate → pyruvate + Salicylic acid, o-Hydroxybenzoic acid in the cytosol. Isochorismate pyruvate-lyase (salicylate-forming), encoded by g.207085.CDS.3876.
Subsystem: Biosynthesis of siderophore group nonribosomal peptides

- ATP + Water + Selenide → AMP + hydrogenphosphate + Selenophosphate in the cytosol. Selenophosphate Synthase (EC 2.7.9.3), encoded by g.207085.CDS.52 or g.207085.CDS.164.
Subsystem: Selenoamino acid metabolism

- dTDP-glucose(2-) → dTDP-4-dehydro-6-deoxy-alpha-D-glucose(2-) + Water in the cytosol. DTDPglucose 4, 6-Dehydratase (EC 4.2.1.46), encoded by g.207085.CDS.3834.
Subsystem: Nucleotide sugar metabolism

- Water + Peptide-L-methionine + Oxidized thioredoxin ⇌ Peptide-L-methionine (R)-S-oxide + Reduced thioredoxin in the cytosol. Peptide-methionine thioredoxin-disulfide S-oxidoreductase, encoded by g.207085.CDS.304.
Subsystem: Others

- Nicotinamide adenine dinucleotide + 5beta-cholestane-3alpha,7alpha,26-triol ⇌ proton + Nicotinamide adenine dinucleotide - reduced + 3alpha,7alpha-dihydroxy-5beta-cholestan-26-al in the cytosol. Alcohol Dehydrogenase Bile Acid Biosynthesis, encoded by g.207085.CDS.2110 or g.207085.CDS.3108 or g.207085.CDS.2611 or g.207085.CDS.1430.
Subsystem: Bile acid synthesis